YT_bin_42_pep (JianfengLiu1/Biohydrogen_GEMs_iMeta): Transport
Organism: an organism or community that the file does not name
92 reactions and 64 genes.
The model file names no subsystems; reactions are grouped by the subsystem or pathway that their identifiers have in BiGG, VMH, KEGG or MetaCyc, so a group may be only a fragment of its pathway.

- 2-Phosphoglycolate [extracellular space] + H+ [extracellular space] <-> 2-Phosphoglycolate [cytosol] + H+ [cytosol]. 2 Phosphoglycolate transport inout via proton symport, no gene assigned.
- 3 AMP [extracellular space] + H+ [extracellular space] -> 3 AMP [cytosol] + H+ [cytosol]. 3  AMP transport inout via proton symport, no gene assigned.
- N-Acetyl-D-glucosamine [extracellular space] + Phosphoenolpyruvate [cytosol] -> N-Acetyl-D-glucosamine 6-phosphate [cytosol] + Pyruvate [cytosol]. N-Acetyl-D-glucosamine transport via PEP:Pyr PTS, encoded by YT_bin_42_GM001440.
- D-Galactose [extracellular space] + Phosphoenolpyruvate [cytosol] <-> D-Galactose 6-phosphate [cytosol] + Pyruvate [cytosol]. Galactose transport via PTS, encoded by YT_bin_42_GM001440.
- N-Acetyl-D-mannosamine [extracellular space] + H+ [extracellular space] -> N-Acetyl-D-mannosamine [cytosol] + H+ [cytosol]. N acetyl D mannosamine proton symport, no gene assigned.
- L-Alanine [extracellular space] + ATP [cytosol] + H2O [cytosol] -> ADP [cytosol] + L-Alanine [cytosol] + H+ [cytosol] + Phosphate [cytosol]. L-alanine transport via ABC system, encoded by YT_bin_42_GM000540 or YT_bin_42_GM000541 or (YT_bin_42_GM001419 and YT_bin_42_GM001420).
- Arbutin [extracellular space] + Phosphoenolpyruvate [cytosol] -> Arbutin 6-phosphate [cytosol] + Pyruvate [cytosol]. Arbutin transport via PEPPyr PTS, encoded by YT_bin_42_GM001440.
- L-Aspartate [extracellular space] + ATP [cytosol] + H2O [cytosol] -> ADP [cytosol] + L-Aspartate [cytosol] + H+ [cytosol] + Phosphate [cytosol]. L-aspartate transport via ABC system (EC 3.6.3.21), encoded by YT_bin_42_GM000540 or YT_bin_42_GM000541 or (YT_bin_42_GM000541 and YT_bin_42_GM000542).
- ATP [cytosol] + Calcium [cytosol] + H2O [cytosol] -> ADP [cytosol] + Calcium [extracellular space] + H+ [cytosol] + Phosphate [cytosol]. Calcium efflux  via ABC system (EC 3.6.3.8), encoded by YT_bin_42_GM001457.
- ATP [cytosol] + Cellobiose [extracellular space] + H2O [cytosol] -> ADP [cytosol] + Cellobiose [cytosol] + H+ [cytosol] + Phosphate [cytosol]. Cellobiose transport via ATP transporter, encoded by YT_bin_42_GM000718 or (YT_bin_42_GM000718 and YT_bin_42_GM000720).
- Co2+ [cytosol] <-> Co2+ [extracellular space]. Cobalt (Co+2) transport via diffusion (extracellular to cytoplasm), encoded by YT_bin_42_GM000523.
- ATP [cytosol] + L-Cysteine [extracellular space] + H2O [cytosol] -> ADP [cytosol] + L-Cysteine [cytosol] + H+ [cytosol] + Phosphate [cytosol]. L-cysteine transport via ABC system (EC 3.6.3.21), encoded by YT_bin_42_GM000134 or YT_bin_42_GM000540 or YT_bin_42_GM000541.
- Dextrin [extracellular space] + H+ [extracellular space] -> Dextrin [cytosol] + H+ [cytosol]. Dextrin transport in via proton symport, no gene assigned.
- Ala L asp L [extracellular space] + ATP [cytosol] + H2O [cytosol] -> ADP [cytosol] + Ala L asp L [cytosol] + H+ [cytosol] + Phosphate [cytosol]. Dipeptide transport via ABC system  ala asp, encoded by YT_bin_42_GM000718 and YT_bin_42_GM000973.
- ATP [cytosol] + Gly glu L [extracellular space] + H2O [cytosol] -> ADP [cytosol] + Gly glu L [cytosol] + H+ [cytosol] + Phosphate [cytosol]. Dipeptide transport via ABC system  gly glu, encoded by YT_bin_42_GM000718 and YT_bin_42_GM000973.
- ATP [cytosol] + H2O [cytosol] + Met L ala L C8H16N2O3S [extracellular space] -> ADP [cytosol] + H+ [cytosol] + Met L ala L C8H16N2O3S [cytosol] + Phosphate [cytosol]. Dipeptide transport via ABC system  met ala, encoded by YT_bin_42_GM000718 and YT_bin_42_GM000973.
- ATP [cytosol] + Gly asp L [extracellular space] + H2O [cytosol] -> ADP [cytosol] + Gly asp L [cytosol] + H+ [cytosol] + Phosphate [cytosol]. Dipeptide transport via ABC system  gly asp, encoded by YT_bin_42_GM000718 and YT_bin_42_GM000973.
- ATP [cytosol] + Gly pro L C7H12N2O3 [extracellular space] + H2O [cytosol] -> ADP [cytosol] + Gly pro L C7H12N2O3 [cytosol] + H+ [cytosol] + Phosphate [cytosol]. Dipeptide transport via ABC system  gly pro L, encoded by YT_bin_42_GM000718 and YT_bin_42_GM000973.
- ATP [cytosol] + Cys Gly [extracellular space] + H2O [cytosol] -> ADP [cytosol] + Cys Gly [cytosol] + H+ [cytosol] + Phosphate [cytosol]. Dipeptide transport via ABC system  cgly, encoded by YT_bin_42_GM000718 and YT_bin_42_GM000973.
- Ala L glu L [extracellular space] + ATP [cytosol] + H2O [cytosol] -> ADP [cytosol] + Ala L glu L [cytosol] + H+ [cytosol] + Phosphate [cytosol]. Dipeptide transport via ABC system  ala glu, encoded by YT_bin_42_GM000718 and YT_bin_42_GM000973.
- ATP [cytosol] + Gly asn L [extracellular space] + H2O [cytosol] -> ADP [cytosol] + Gly asn L [cytosol] + H+ [cytosol] + Phosphate [cytosol]. Dipeptide transport via ABC system  gly asn, encoded by YT_bin_42_GM000718 and YT_bin_42_GM000973.
- ATP [cytosol] + Fe2+ [extracellular space] + H2O [cytosol] -> ADP [cytosol] + Fe2+ [cytosol] + H+ [cytosol] + Phosphate [cytosol]. Iron (II) transport via ABC system, encoded by YT_bin_42_GM000313 or YT_bin_42_GM000631.
- ATP [cytosol] + Iron (Fe3+) [extracellular space] + H2O [cytosol] -> ADP [cytosol] + Iron (Fe3+) [cytosol] + H+ [cytosol] + Phosphate [cytosol]. Iron (III) transport via ABC system (EC 3.6.3.30), encoded by YT_bin_42_GM000632 or YT_bin_42_GM001116 or YT_bin_42_GM001708.
- D-Fructose [extracellular space] + Phosphoenolpyruvate [cytosol] -> D-Fructose 1-phosphate [cytosol] + Pyruvate [cytosol]. D-fructose transport via PEP:Pyr PTS, encoded by YT_bin_42_GM000185 or YT_bin_42_GM001367 or YT_bin_42_GM001373 or YT_bin_42_GM001440.
- Galactitol [extracellular space] + Phosphoenolpyruvate [cytosol] -> Galactitol 1-phosphate [cytosol] + Pyruvate [cytosol]. Galactitol transport via PEP:Pyr PTS, encoded by YT_bin_42_GM000320 or YT_bin_42_GM001440 or (YT_bin_42_GM000320 and YT_bin_42_GM000322) or (YT_bin_42_GM000322 and YT_bin_42_GM001440).
- ATP [cytosol] + D-Galactose [extracellular space] + H2O [cytosol] -> ADP [cytosol] + D-Galactose [cytosol] + H+ [cytosol] + Phosphate [cytosol]. D-galactose transport via ABC system (EC 3.6.3.17), encoded by YT_bin_42_GM000069 and YT_bin_42_GM000070.
- D-Glucosamine [extracellular space] + Phosphoenolpyruvate [cytosol] -> D-Glucosamine 6-phosphate [cytosol] + Pyruvate [cytosol]. D-glucosamine transport via PEP:Pyr PTS, encoded by YT_bin_42_GM001440.
- ATP [cytosol] + D-Glucose [extracellular space] + H2O [cytosol] -> ADP [cytosol] + D-Glucose [cytosol] + H+ [cytosol] + Phosphate [cytosol]. D-glucose transport via ABC system (EC 3.6.3.17), encoded by YT_bin_42_GM001652 or (YT_bin_42_GM000069 and YT_bin_42_GM000070) or (YT_bin_42_GM000667 and YT_bin_42_GM001651).
- D-Glucose [extracellular space] + Phosphoenolpyruvate [cytosol] -> D-Glucose 6-phosphate [cytosol] + Pyruvate [cytosol]. D-glucose transport via PEP:Pyr PTS, encoded by YT_bin_42_GM001440.
- ATP [cytosol] + L-Glutamine [extracellular space] + H2O [cytosol] -> ADP [cytosol] + L-Glutamine [cytosol] + H+ [cytosol] + Phosphate [cytosol]. L-glutamine transport via ABC system (EC 3.6.3.21), encoded by YT_bin_42_GM000134 or YT_bin_42_GM000540 or YT_bin_42_GM000541 or YT_bin_42_GM001406.
- ATP [cytosol] + Beta-1,3/1,4-glucan (Barley, n=6, Glc beta1->3,4 Glc) [extracellular space] + H2O [cytosol] -> ADP [cytosol] + Beta-1,3/1,4-glucan (Barley, n=6, Glc beta1->3,4 Glc) [cytosol] + H+ [cytosol] + Phosphate [cytosol]. Glucan transport via ATP transporter, no gene assigned.
- ATP [cytosol] + Beta-1,3/1,4-glucan (Barley, n=4, Glc beta1->3,4 Glc) [extracellular space] + H2O [cytosol] -> ADP [cytosol] + Beta-1,3/1,4-glucan (Barley, n=4, Glc beta1->3,4 Glc) [cytosol] + H+ [cytosol] + Phosphate [cytosol]. Glucan transport via ATP transporter, no gene assigned.
- ATP [cytosol] + L-Glutamate [extracellular space] + H2O [cytosol] -> ADP [cytosol] + L-Glutamate [cytosol] + H+ [cytosol] + Phosphate [cytosol]. L-glutamate transport via ABC system (EC 3.6.3.21), encoded by YT_bin_42_GM000540 or YT_bin_42_GM000541 or (YT_bin_42_GM000541 and YT_bin_42_GM000542).
- ATP [cytosol] + Glycerol 3-phosphate [extracellular space] + H2O [cytosol] -> ADP [cytosol] + Glycerol 3-phosphate [cytosol] + H+ [cytosol] + Phosphate [cytosol]. Sn-Glycerol 3-phosphate transport via ABC system (EC 3.6.3.20), encoded by YT_bin_42_GM000667 or YT_bin_42_GM001652.
- ATP [cytosol] + Reduced glutathione [extracellular space] + H2O [cytosol] -> ADP [cytosol] + Reduced glutathione [cytosol] + H+ [cytosol] + Phosphate [cytosol]. Glutathione transport, encoded by YT_bin_42_GM000134 or YT_bin_42_GM000541 or YT_bin_42_GM000974.
- Hydrogen sulfide [cytosol] <-> Hydrogen sulfide [extracellular space]. H2s transport (diffusion), spontaneous (no gene).
- ATP [cytosol] + H2O [cytosol] + L-Histidine [extracellular space] -> ADP [cytosol] + H+ [cytosol] + L-Histidine [cytosol] + Phosphate [cytosol]. L-histidine transport via ABC system (EC 3.6.3.21), encoded by YT_bin_42_GM000540 or YT_bin_42_GM000541.
- ATP [cytosol] + H2O [cytosol] + L-Isoleucine [extracellular space] -> ADP [cytosol] + H+ [cytosol] + L-Isoleucine [cytosol] + Phosphate [cytosol]. L-isoleucine transport via ABC system, encoded by YT_bin_42_GM000540 or YT_bin_42_GM000541 or (YT_bin_42_GM001419 and YT_bin_42_GM001420).
- ATP [cytosol] + H2O [cytosol] + Potassium [extracellular space] -> ADP [cytosol] + H+ [cytosol] + Potassium [cytosol] + Phosphate [cytosol]. Potassium ABC transporter (EC 3.6.3.10, 3.6.3.12), no gene assigned.
- ATP [cytosol] + H2O [cytosol] + Lactose [extracellular space] -> ADP [cytosol] + H+ [cytosol] + Lactose [cytosol] + Phosphate [cytosol]. Lactose transport via ABC system (import), encoded by (YT_bin_42_GM000667 and YT_bin_42_GM001651) or (YT_bin_42_GM001041 and YT_bin_42_GM001042).
- ATP [cytosol] + H2O [cytosol] + L-Leucine [extracellular space] -> ADP [cytosol] + H+ [cytosol] + L-Leucine [cytosol] + Phosphate [cytosol]. L-leucine transport via ABC system, encoded by YT_bin_42_GM000540 or YT_bin_42_GM000541 or (YT_bin_42_GM001419 and YT_bin_42_GM001420).
- H+ [extracellular space] + Lipoate [extracellular space] -> H+ [cytosol] + Lipoate [cytosol]. Lipoate transport via proton symport, encoded by YT_bin_42_GM001395.
- ATP [cytosol] + H2O [cytosol] + Laminaribiose [extracellular space] -> ADP [cytosol] + H+ [cytosol] + Laminaribiose [cytosol] + Phosphate [cytosol]. Laminoribiose transport via ABC-transporter, encoded by (YT_bin_42_GM000069 and YT_bin_42_GM000070) or (YT_bin_42_GM000718 and YT_bin_42_GM000720).
- ATP [cytosol] + H2O [cytosol] + Maltoheptaose [extracellular space] -> ADP [cytosol] + H+ [cytosol] + Maltoheptaose [cytosol] + Phosphate [cytosol]. MALTHPabc, encoded by YT_bin_42_GM001652.
- ATP [cytosol] + H2O [cytosol] + Maltohexaose [extracellular space] -> ADP [cytosol] + H+ [cytosol] + Maltohexaose [cytosol] + Phosphate [cytosol]. Maltohexaose transport via ABC system, encoded by YT_bin_42_GM000068 and YT_bin_42_GM001335.
- ATP [cytosol] + H2O [cytosol] + Maltotriose [extracellular space] -> ADP [cytosol] + H+ [cytosol] + Maltotriose [cytosol] + Phosphate [cytosol]. Maltotriose transport via ABC system (EC 3.6.3), encoded by (YT_bin_42_GM000068 and YT_bin_42_GM000070) or (YT_bin_42_GM000068 and YT_bin_42_GM001335) or (YT_bin_42_GM000069 and YT_bin_42_GM000070).
- ATP [cytosol] + H2O [cytosol] + Maltose [extracellular space] -> ADP [cytosol] + H+ [cytosol] + Maltose [cytosol] + Phosphate [cytosol]. Maltose transport via ABC system (EC 3.6.3.19), encoded by YT_bin_42_GM000068 or YT_bin_42_GM001335 or YT_bin_42_GM001652 or (YT_bin_42_GM000068 and YT_bin_42_GM000070) or (YT_bin_42_GM000069 and YT_bin_42_GM000070) or (YT_bin_42_GM000667 and YT_bin_42_GM001651).
- 2 H+ [extracellular space] + L-Lactate [cytosol] + L-Malate [extracellular space] + Sodium [cytosol] -> 2 H+ [cytosol] + L-Lactate [extracellular space] + L-Malate [cytosol] + Sodium [extracellular space]. Malate HNa lactate antiporter, no gene assigned.
- D-Mannose [extracellular space] + Phosphoenolpyruvate [cytosol] -> D-Mannose 6-phosphate [cytosol] + Pyruvate [cytosol]. D-mannose transport via PEP:Pyr PTS, encoded by YT_bin_42_GM000185 or YT_bin_42_GM001367 or YT_bin_42_GM001440.
- ATP [cytosol] + H2O [cytosol] + Melibiose [extracellular space] -> ADP [cytosol] + H+ [cytosol] + Melibiose [cytosol] + Phosphate [cytosol]. Melibiose transport via ABC system (import), encoded by YT_bin_42_GM000069 and YT_bin_42_GM000070.
- ATP [cytosol] + H2O [cytosol] + D-Methionine [extracellular space] -> ADP [cytosol] + H+ [cytosol] + D-Methionine [cytosol] + Phosphate [cytosol]. D-methionine transport via ABC system, encoded by YT_bin_42_GM000178 or YT_bin_42_GM000541 or YT_bin_42_GM001582 or YT_bin_42_GM001584.
- ATP [cytosol] + H2O [cytosol] + L Methionine S oxide [extracellular space] -> ADP [cytosol] + H+ [cytosol] + L Methionine S oxide [cytosol] + Phosphate [cytosol]. L methionine S oxide transport via ABC system, encoded by YT_bin_42_GM000541 or YT_bin_42_GM001584.
- ATP [cytosol] + H2O [cytosol] + L-Methionine [extracellular space] -> ADP [cytosol] + H+ [cytosol] + L-Methionine [cytosol] + Phosphate [cytosol]. L-methionine transport via ABC system, encoded by YT_bin_42_GM000178 or YT_bin_42_GM000540 or YT_bin_42_GM000541 or YT_bin_42_GM001582 or YT_bin_42_GM001584.
- Magnesium [cytosol] <-> Magnesium [extracellular space]. Magnesium transport in/out via permease (no H+), encoded by YT_bin_42_GM000523 or YT_bin_42_GM000629 or YT_bin_42_GM001103.
- D-Mannitol [extracellular space] + Phosphoenolpyruvate [cytosol] -> D-Mannitol 1-phosphate [cytosol] + Pyruvate [cytosol]. Mannitol transport via PEP:Pyr PTS, encoded by YT_bin_42_GM001440.
- ATP [cytosol] + H2O [cytosol] + Manganese [extracellular space] -> ADP [cytosol] + H+ [cytosol] + Manganese [cytosol] + Phosphate [cytosol]. Manganese transport via ABC system (EC 3.6.3.35), encoded by YT_bin_42_GM001499 or YT_bin_42_GM001518.
- H+ [extracellular space] + Manganese [extracellular space] -> H+ [cytosol] + Manganese [cytosol]. Manganese transport in via proton symport, encoded by YT_bin_42_GM000630.
- ATP [cytosol] + H2O [cytosol] + Molybdate [extracellular space] -> ADP [cytosol] + H+ [cytosol] + Molybdate [cytosol] + Phosphate [cytosol]. Molybdate transport via ABC system (EC 3.6.3.29), encoded by YT_bin_42_GM000824 or (YT_bin_42_GM000128 and YT_bin_42_GM000824) or (YT_bin_42_GM000823 and YT_bin_42_GM000824 and YT_bin_42_GM000825).
- ATP [cytosol] + H2O [cytosol] + Methanesulfonate [extracellular space] -> ADP [cytosol] + H+ [cytosol] + Methanesulfonate [cytosol] + Phosphate [cytosol]. Methanesulfonate transport via ABC system, encoded by YT_bin_42_GM000281 and YT_bin_42_GM000283.
- ATP [cytosol] + H2O [cytosol] + Phosphate [extracellular space] -> ADP [cytosol] + H+ [cytosol] + 2 Phosphate [cytosol]. Phosphate transport via ABC system (EC 3.6.3.27), encoded by YT_bin_42_GM000134 or YT_bin_42_GM000364 or YT_bin_42_GM000365 or YT_bin_42_GM000366 or YT_bin_42_GM000367 or (YT_bin_42_GM000364 and YT_bin_42_GM000365 and YT_bin_42_GM000367).
- ATP [cytosol] + H2O [cytosol] + Diphosphate [extracellular space] -> ADP [cytosol] + H+ [cytosol] + Phosphate [cytosol] + Diphosphate [cytosol]. Diphosphate transport in via ABC system, encoded by YT_bin_42_GM000367.
- H+ [extracellular space] + Diphosphate [extracellular space] -> H+ [cytosol] + Diphosphate [cytosol]. Diphosphate transporter,, encoded by YT_bin_42_GM001506.
- ATP [cytosol] + H2O [cytosol] + Proline-histidine-glutamine tripeptide [extracellular space] -> ADP [cytosol] + H+ [cytosol] + Phosphate [cytosol] + Proline-histidine-glutamine tripeptide [cytosol]. Tripeptide Opp3 transport, encoded by YT_bin_42_GM000974.
- ATP [cytosol] + H2O [cytosol] + L-Proline [extracellular space] -> ADP [cytosol] + H+ [cytosol] + Phosphate [cytosol] + L-Proline [cytosol]. L-proline transport via ABC system, encoded by YT_bin_42_GM000540 or YT_bin_42_GM000541.
- ATP [cytosol] + H2O [cytosol] + Putrescine [extracellular space] -> ADP [cytosol] + H+ [cytosol] + Phosphate [cytosol] + Putrescine [cytosol]. Putrescine transport via ABC system (EC 3.6.3.31), encoded by YT_bin_42_GM001708.
- H+ [extracellular space] + Riboflavin C17H20N4O6 [extracellular space] -> H+ [cytosol] + Riboflavin C17H20N4O6 [cytosol]. Riboflavin transport in via proton symport, no gene assigned.
- ATP [cytosol] + H2O [cytosol] + Serine-glutamine-glycine tripeptide [extracellular space] -> ADP [cytosol] + H+ [cytosol] + Phosphate [cytosol] + Serine-glutamine-glycine tripeptide [cytosol]. Tripeptide transport, encoded by YT_bin_42_GM000974.
- ATP [cytosol] + H2O [cytosol] + Iron bound extracellular staphyloferrin A [extracellular space] -> ADP [cytosol] + Fe2+ [cytosol] + H+ [cytosol] + Phosphate [cytosol] + Staphyloferrin A [cytosol]. Siderophore Mediated Iron Acquisition: Staphyloferrin B transport via ABC, encoded by YT_bin_42_GM000631.
- ATP [cytosol] + H2O [cytosol] + Staphyloferrin A [cytosol] -> ADP [cytosol] + H+ [cytosol] + Phosphate [cytosol] + Staphyloferrin A [extracellular space]. Siderophore Mediated Iron Acquisition: Staphyloferrin A export, encoded by YT_bin_42_GM000631.
- ATP [cytosol] + H2O [cytosol] + Spermidine [extracellular space] -> ADP [cytosol] + H+ [cytosol] + Phosphate [cytosol] + Spermidine [cytosol]. Spermidine transport via ABC system (EC 3.6.3.31), encoded by YT_bin_42_GM001708.
- ATP [cytosol] + H2O [cytosol] + Sucrose [periplasm] -> ADP [cytosol] + H+ [cytosol] + Phosphate [cytosol] + Sucrose [cytosol]. Sucrose ABC transporter (periplasm), encoded by YT_bin_42_GM001335 and YT_bin_42_GM001386 and YT_bin_42_GM001387 and YT_bin_42_GM001388.
- Phosphoenolpyruvate [cytosol] + Sucrose [extracellular space] -> Pyruvate [cytosol] + Sucrose 6-phosphate [cytosol]. Sucrose transport via PEP:Pyr PTS, encoded by YT_bin_42_GM001440.
- ATP [cytosol] + H2O [cytosol] + Sulfate [extracellular space] -> ADP [cytosol] + H+ [cytosol] + Phosphate [cytosol] + Sulfate [cytosol]. Sulfate transport via ABC system (EC 3.6.3.25), encoded by YT_bin_42_GM000134 or YT_bin_42_GM001708.
- ATP [cytosol] + H2O [cytosol] + Taurine [extracellular space] -> ADP [cytosol] + H+ [cytosol] + Phosphate [cytosol] + Taurine [cytosol]. Taurine transport via ABC system (EC 3.6.3.36), encoded by YT_bin_42_GM000281 or (YT_bin_42_GM000281 and YT_bin_42_GM000283).
- ATP [cytosol] + H2O [cytosol] + Trehalose [extracellular space] -> ADP [cytosol] + H+ [cytosol] + Phosphate [cytosol] + Trehalose [cytosol]. Trehalose  transport via ABC system, encoded by YT_bin_42_GM001652 or (YT_bin_42_GM000068 and YT_bin_42_GM000070).
- Phosphoenolpyruvate [cytosol] + Trehalose [extracellular space] -> Pyruvate [cytosol] + Alpha,alpha'-Trehalose 6-phosphate [cytosol]. Trehalose transport via PEP:Pyr PTS (EC 2.7.1.69), encoded by YT_bin_42_GM001440.
- ATP [cytosol] + H2O [cytosol] + Thiosulfate [extracellular space] -> ADP [cytosol] + H+ [cytosol] + Phosphate [cytosol] + Thiosulfate [cytosol]. Thiosulfate transport via ABC system (EC 3.6.3.25), encoded by YT_bin_42_GM001708.
- ATP [cytosol] + H2O [cytosol] + L-Valine [extracellular space] -> ADP [cytosol] + H+ [cytosol] + Phosphate [cytosol] + L-Valine [cytosol]. L-valine transport via ABC system, encoded by YT_bin_42_GM000540 or YT_bin_42_GM000541 or (YT_bin_42_GM001419 and YT_bin_42_GM001420).
- ATP [cytosol] + H2O [cytosol] + Xylotriose [extracellular space] -> ADP [cytosol] + H+ [cytosol] + Phosphate [cytosol] + Xylotriose [cytosol]. Xylotriose ABC transport, encoded by YT_bin_42_GM000718.
- ATP [cytosol] + H2O [cytosol] + Xylan (4 backbone units, 1 glcur side chain) [extracellular space] -> ADP [cytosol] + H+ [cytosol] + Phosphate [cytosol] + Xylan (4 backbone units, 1 glcur side chain) [cytosol]. Oligo-xylan ABC transport, encoded by YT_bin_42_GM000718 or (YT_bin_42_GM000970 and YT_bin_42_GM000971 and YT_bin_42_GM000973).
- ATP [cytosol] + H2O [cytosol] + Xylobiose [extracellular space] -> ADP [cytosol] + H+ [cytosol] + Phosphate [cytosol] + Xylobiose [cytosol]. Xylobiose ABC transport, encoded by YT_bin_42_GM000718.
- ATP [cytosol] + H2O [cytosol] + D-Xylose [extracellular space] -> ADP [cytosol] + H+ [cytosol] + Phosphate [cytosol] + D-Xylose [cytosol]. D-xylose transport via ABC system, encoded by YT_bin_42_GM000433 or YT_bin_42_GM000718 or (YT_bin_42_GM000970 and YT_bin_42_GM000971 and YT_bin_42_GM000973).
- ATP [cytosol] + H2O [cytosol] + Zinc [extracellular space] -> ADP [cytosol] + H+ [cytosol] + Phosphate [cytosol] + Zinc [cytosol]. Zinc transport via ABC system (EC 3.6.3.5), encoded by YT_bin_42_GM001499.
- R Acetoin [extracellular space] + ATP [cytosol] + H2O [cytosol] -> R Acetoin [cytosol] + ADP [cytosol] + H+ [cytosol] + Phosphate [cytosol]. Acetoin transport via ABC system, encoded by YT_bin_42_GM001804 or (YT_bin_42_GM000178 and YT_bin_42_GM001408).
- R Acetoin [cytosol] + ATP [cytosol] + H2O [cytosol] -> R Acetoin [extracellular space] + ADP [cytosol] + H+ [cytosol] + Phosphate [cytosol]. Acetoin efflux  via ABC system, encoded by YT_bin_42_GM000178 and YT_bin_42_GM001408.
- ATP [cytosol] + Copper [extracellular space] + H2O [cytosol] -> ADP [cytosol] + Copper [cytosol] + H+ [cytosol] + Phosphate [cytosol]. Copper transport via ABC system (EC 3.6.3.4), encoded by YT_bin_42_GM001287.
- ATP [cytosol] + Copper [cytosol] + H2O [cytosol] -> ADP [cytosol] + Copper [extracellular space] + H+ [cytosol] + Phosphate [cytosol]. Copper export via ATPase (EC 3.6.3.4), encoded by YT_bin_42_GM001287.
- ATP [cytosol] + H2O [cytosol] + D-Ribose [extracellular space] -> ADP [cytosol] + H+ [cytosol] + Phosphate [cytosol] + D-Ribose [cytosol]. D-ribose transport via ABC system (EC 3.6.3.17), encoded by YT_bin_42_GM000256 or YT_bin_42_GM000433 or YT_bin_42_GM000730 or YT_bin_42_GM001652 or (YT_bin_42_GM000667 and YT_bin_42_GM001651).
- ATP [cytosol] + H2O [cytosol] + D-Ribose [cytosol] -> ADP [cytosol] + H+ [cytosol] + Phosphate [cytosol] + D-Ribose [extracellular space]. D ribose transport out via ABC system, encoded by YT_bin_42_GM000730.
Boundary reactions, extracellular space, both ways: Methanethiol; Coenzyme A; Chloride.

Genes: YT_bin_42_GM001440, YT_bin_42_GM001804, YT_bin_42_GM000178, YT_bin_42_GM001408, YT_bin_42_GM000540, YT_bin_42_GM000541, YT_bin_42_GM001419, YT_bin_42_GM001420, YT_bin_42_GM000542, YT_bin_42_GM001457, YT_bin_42_GM000718, YT_bin_42_GM000720, YT_bin_42_GM000523, YT_bin_42_GM000134, YT_bin_42_GM001287, YT_bin_42_GM000973, YT_bin_42_GM000313, YT_bin_42_GM000631, YT_bin_42_GM000632, YT_bin_42_GM001116, YT_bin_42_GM001708, YT_bin_42_GM000185, YT_bin_42_GM001367, YT_bin_42_GM001373, YT_bin_42_GM000320, YT_bin_42_GM000322, YT_bin_42_GM000069, YT_bin_42_GM000070, YT_bin_42_GM001652, YT_bin_42_GM000667, YT_bin_42_GM001651, YT_bin_42_GM001406, YT_bin_42_GM000974, YT_bin_42_GM001041, YT_bin_42_GM001042, YT_bin_42_GM001395, YT_bin_42_GM000068, YT_bin_42_GM001335, YT_bin_42_GM001582, YT_bin_42_GM001584, YT_bin_42_GM000629, YT_bin_42_GM001103, YT_bin_42_GM001499, YT_bin_42_GM001518, YT_bin_42_GM000630, YT_bin_42_GM000824, YT_bin_42_GM000128, YT_bin_42_GM000823, YT_bin_42_GM000825, YT_bin_42_GM000281, YT_bin_42_GM000283, YT_bin_42_GM000364, YT_bin_42_GM000365, YT_bin_42_GM000366, YT_bin_42_GM000367, YT_bin_42_GM001506, YT_bin_42_GM000256, YT_bin_42_GM000433, YT_bin_42_GM000730, YT_bin_42_GM001386, YT_bin_42_GM001387, YT_bin_42_GM001388, YT_bin_42_GM000970, YT_bin_42_GM000971